One subsystem of Succinivibrio_dextrinosolvens (ChildrenGutMicrobialGEMs), a genome-scale metabolic model of Succinivibrio dextrinosolvens: 11 reactions.

1. L-Tyrosine:2-oxoglutarate aminotransferase, EC 2.6.1.1
   2-Oxoglutarate + L-Tyrosine ⇌ L-Glutamate + p-hydroxyphenylpyruvate  (cytosol)

2. rxn03397, EC 2.1.1.-
   S-Adenosyl-L-methionine + 2-Octaprenyl-6-methoxy-1,4-benzoquinone → H+ + S-Adenosyl-homocysteine + 2-Octaprenyl-3-methyl-6-methoxy-1,4-benzoquinone  (cytosol)
   Genes: unknown gene

3. 2-Octaprenyl-3-methyl-6-methoxy-1,4-benzoquinone ,NADPH2:oxygen, EC 1.14.13.-
   NADPH + O2 + 2-Octaprenyl-3-methyl-6-methoxy-1,4-benzoquinone → H2O + NADP + 2-Octaprenyl-3-methyl-5-hydroxy-6-methoxy-1,4-benzoquinone  (cytosol)
   Genes: unknown gene

4. 3-demethylubiquinone-9 3-o-methyltransferase, EC 2.1.1.64
   S-Adenosyl-L-methionine + 2-Octaprenyl-3-methyl-5-hydroxy-6-methoxy-1,4-benzoquinone → S-Adenosyl-homocysteine + Ubiquinone-8  (cytosol)
   Genes: unknown gene

5. Chorismate hydroxymutase, EC 5.4.4.2
   Chorismate → Isochorismate  (cytosol)
   Genes: unknown gene

6. O-succinylbenzoate-CoA synthase, EC 4.2.1.-
   SHCHC → H2O + Succinylbenzoate  (cytosol)
   Genes: unknown gene

7. O-Succinylbenzoate:CoA ligase (AMP-forming), EC 6.2.1.26
   H+ + ATP + CoA + Succinylbenzoate → PPi + AMP + Succinylbenzoyl-CoA  (cytosol)

8. rxn05024, EC 4.1.3.36
   H+ + Succinylbenzoyl-CoA → H2O + 1,4-Dihydroxy-2-naphthoyl-CoA  (cytosol)

9. 2-octaprenyl-6-hydroxyphenol methylase, EC 2.1.1.222
   S-Adenosyl-L-methionine + 2-Octaprenyl-6-hydroxyphenol → H+ + S-Adenosyl-homocysteine + 2-Octaprenyl-6-methoxyphenol  (cytosol)
   Genes: unknown gene

10. Hydroxybenzoate octaprenyltransferase, EC 2.5.1.-
   Farnesylfarnesylgeraniol + 4-Hydroxybenzoate → PPi + 3-Octaprenyl-4-hydroxybenzoate  (cytosol)
   Genes: unknown gene

11. Octaprenyl-hydroxybenzoate decarboxylase, EC 4.1.1.-
   H+ + 3-Octaprenyl-4-hydroxybenzoate → CO2 + 2-Octaprenylphenol  (cytosol)
   Genes: unknown gene

Subsystem: Ubiquinone and other terpenoid-quinone biosynthesis